One subsystem of AGORA2 Klebsiella pneumoniae DMC0526, a genome-scale metabolic model of Klebsiella pneumoniae DMC0526, version 2.01: 3 reactions and 4 genes.
Reactions are grouped by the subsystem they have in other AGORA2 strains.

reaction | equation | compartment | EC | gene rule | PMID
Glycodeoxycholate hydrolysis by bile salt hydrolase (EC 3.5.1.24), periplasmatic | Glycodeoxycholic Acid + Water -> deoxycholic acid + Glycine + proton | periplasm | - | - | -
rxn03289 | 3alpha,7alpha,12alpha,24-Tetrahydroxy-5beta-cholestanoyl-CoA + Nicotinamide adenine dinucleotide <-> 3alpha,7alpha,12alpha-trihydroxy-24-oxo-5beta-cholestan-26-oyl-CoA(4-) + proton + Nicotinamide adenine dinucleotide - reduced | cytoplasm | - | WP_071526697.1 or HK54_RS07155 or HK54_RS14000 or HK54_RS11060 | -
Taurodeoxycholate hydrolysis by bile salt hydrolase (EC 3.5.1.24), periplasmatic | Water + Taurodeoxycholic acid -> deoxycholic acid + Taurine | periplasm | - | - | -

Subsystem: Bile acid metabolism